ecModel_batch (SysBioChalmers/EnzymeConstrained_humanModels): Protein assembly
Organism: Homo sapiens
5 reactions and 2 genes.

1. HMR_5151
   1827 ATP + 13 glycyl-tRNA(gly) + 2436 H2O + 63 L-alanyl-tRNA(ala) + 27 L-arginyl-tRNA(arg) + 17 L-asparaginyl-tRNA(asn) + 36 L-aspartyl-tRNA(asp) + 35 L-cysteinyl-tRNA(cys) + 20 L-glutaminyl-tRNA(gln) + 62 L-glutamyl-tRNA(glu) + 16 L-histidyl-tRNA(his) + 9 L-isoleucyl-tRNA(ile) + 64 L-leucyl-tRNA(leu) + 60 L-lysyl-tRNA(lys) + 7 L-methionyl-tRNA(met) + 35 L-phenylalanyl-tRNA(phe) + 24 L-prolyl-tRNA(pro) + 28 L-seryl-tRNA(ser) + 29 L-threonyl-tRNA(thr) + 2 L-tryptophanyl-tRNA(trp) + 19 L-tyrosyl-tRNA(tyr) + 43 L-valyl-tRNA(val) => 1827 ADP + albumin + 1827 Pi + 63 tRNA(ala) + 27 tRNA(arg) + 17 tRNA(asn) + 36 tRNA(asp) + 35 tRNA(cys) + 20 tRNA(gln) + 62 tRNA(glu) + 13 tRNA(gly) + 16 tRNA(his) + 9 tRNA(ile) + 64 tRNA(leu) + 60 tRNA(lys) + 7 tRNA(met) + 35 tRNA(phe) + 24 tRNA(pro) + 28 tRNA(ser) + 29 tRNA(thr) + 2 tRNA(trp) + 19 tRNA(tyr) + 43 tRNA(val)  (cytosol)
   Genes: ALB

2. HMR_5156
   261 ATP + 3 glycyl-tRNA(gly) + 348 H2O + 3 L-alanyl-tRNA(ala) + L-arginyl-tRNA(arg) + L-asparaginyl-tRNA(asn) + 13 L-aspartyl-tRNA(asp) + L-cysteinyl-tRNA(cys) + 3 L-glutaminyl-tRNA(gln) + 9 L-glutamyl-tRNA(glu) + L-histidyl-tRNA(his) + 8 L-isoleucyl-tRNA(ile) + 10 L-leucyl-tRNA(leu) + 7 L-lysyl-tRNA(lys) + 5 L-methionyl-tRNA(met) + 3 L-phenylalanyl-tRNA(phe) + 5 L-prolyl-tRNA(pro) + 3 L-seryl-tRNA(ser) + L-threonyl-tRNA(thr) + 4 L-tyrosyl-tRNA(tyr) + 6 L-valyl-tRNA(val) => 261 ADP + mitoApo-[ACP] + 261 Pi + 3 tRNA(ala) + tRNA(arg) + tRNA(asn) + 13 tRNA(asp) + tRNA(cys) + 3 tRNA(gln) + 9 tRNA(glu) + 3 tRNA(gly) + tRNA(his) + 8 tRNA(ile) + 10 tRNA(leu) + 7 tRNA(lys) + 5 tRNA(met) + 3 tRNA(phe) + 5 tRNA(pro) + 3 tRNA(ser) + tRNA(thr) + 4 tRNA(tyr) + 6 tRNA(val)  (cytosol)

3. HMR_5171
   975 ATP + 28 glycyl-tRNA(gly) + 1300 H2O + 38 L-alanyl-tRNA(ala) + 23 L-arginyl-tRNA(arg) + 5 L-asparaginyl-tRNA(asn) + 14 L-aspartyl-tRNA(asp) + 6 L-cysteinyl-tRNA(cys) + 7 L-glutaminyl-tRNA(gln) + 15 L-glutamyl-tRNA(glu) + 10 L-histidyl-tRNA(his) + 6 L-isoleucyl-tRNA(ile) + 37 L-leucyl-tRNA(leu) + 14 L-lysyl-tRNA(lys) + 14 L-methionyl-tRNA(met) + 10 L-phenylalanyl-tRNA(phe) + 26 L-prolyl-tRNA(pro) + 25 L-seryl-tRNA(ser) + 10 L-threonyl-tRNA(thr) + 3 L-tryptophanyl-tRNA(trp) + 14 L-tyrosyl-tRNA(tyr) + 20 L-valyl-tRNA(val) => 975 ADP + apocytochrome-C + 975 Pi + 38 tRNA(ala) + 23 tRNA(arg) + 5 tRNA(asn) + 14 tRNA(asp) + 6 tRNA(cys) + 7 tRNA(gln) + 15 tRNA(glu) + 28 tRNA(gly) + 10 tRNA(his) + 6 tRNA(ile) + 37 tRNA(leu) + 14 tRNA(lys) + 14 tRNA(met) + 10 tRNA(phe) + 26 tRNA(pro) + 25 tRNA(ser) + 10 tRNA(thr) + 3 tRNA(trp) + 14 tRNA(tyr) + 20 tRNA(val)  (cytosol)

4. DM_PROTEIN
   [protein] [cytosol] => [protein] [boundary] Closed in the default model.

5. (No1)
   801 ATP [cytosol] + 11 glycyl-tRNA(gly) [cytosol] + 1068 H2O [cytosol] + 23 L-alanyl-tRNA(ala) [cytosol] + 17 L-arginyl-tRNA(arg) [cytosol] + 5 L-asparaginyl-tRNA(asn) [cytosol] + 16 L-aspartyl-tRNA(asp) [cytosol] + 19 L-glutaminyl-tRNA(gln) [cytosol] + 30 L-glutamyl-tRNA(glu) [cytosol] + 6 L-histidyl-tRNA(his) [cytosol] + 41 L-leucyl-tRNA(leu) [cytosol] + 22 L-lysyl-tRNA(lys) [cytosol] + 4 L-methionyl-tRNA(met) [cytosol] + 8 L-phenylalanyl-tRNA(phe) [cytosol] + 10 L-prolyl-tRNA(pro) [cytosol] + 16 L-seryl-tRNA(ser) [cytosol] + 12 L-threonyl-tRNA(thr) [cytosol] + 5 L-tryptophanyl-tRNA(trp) [cytosol] + 7 L-tyrosyl-tRNA(tyr) [cytosol] + 15 L-valyl-tRNA(val) [cytosol] + 0.049603 prot_P13497 [extracellular] => 801 ADP [cytosol] + apoA1 [cytosol] + 801 Pi [cytosol] + 23 tRNA(ala) [cytosol] + 17 tRNA(arg) [cytosol] + 5 tRNA(asn) [cytosol] + 16 tRNA(asp) [cytosol] + 19 tRNA(gln) [cytosol] + 30 tRNA(glu) [cytosol] + 11 tRNA(gly) [cytosol] + 6 tRNA(his) [cytosol] + 41 tRNA(leu) [cytosol] + 22 tRNA(lys) [cytosol] + 4 tRNA(met) [cytosol] + 8 tRNA(phe) [cytosol] + 10 tRNA(pro) [cytosol] + 16 tRNA(ser) [cytosol] + 12 tRNA(thr) [cytosol] + 5 tRNA(trp) [cytosol] + 7 tRNA(tyr) [cytosol] + 15 tRNA(val) [cytosol]
   Genes: BMP1